AGORA2 Salmonella enterica subsp enterica serovar Enteritidis str 33944: genome-scale metabolic model of Salmonella enterica subsp enterica serovar Enteritidis str 33944 (version 2.01)
AGORA2 reconstructs the metabolism of human-associated microbes: drafts from KBase/ModelSEED refined with the DEMETER pipeline (Heinken et al. 2023, PMID 36658342).

The model has 2240 reactions, 2067 metabolites and 1343 genes. Metabolites by compartment: cytosol 1681, extracellular space 193, periplasm 193.

Subsystems (reactions, genes):
- Transport, periplasmatic: 405, 0
- Exchange/demand reaction: 203, 111
- Glycerophospholipid metabolism: 192, 67
- Fatty acid synthesis: 131, 11
- Nucleotide interconversion: 76, 68
- Arginine and proline metabolism: 45, 74
- Xenobiotics metabolism: 44, 40
- Glycolysis/gluconeogenesis: 38, 68
- Cell wall biosynthesis: 37, 40
- Pyruvate metabolism: 34, 62
- Valine, leucine, and isoleucine metabolism: 33, 39
- Vitamin B12 metabolism: 33, 22
- Pentose phosphate pathway: 32, 61
- Pentose and glucuronate interconversions: 31, 54
- Lipopolysaccharide biosynthesis: 30, 29
- Methionine and cysteine metabolism: 28, 39
- Fructose and mannose metabolism: 28, 57
- Folate metabolism: 27, 30
- Reactions with no subsystem: 27, 24
- Starch and sucrose metabolism: 23, 24
- Pyrimidine synthesis: 23, 34
- Ubiquinone and other terpenoid-quinone biosynthesis: 22, 21
- Lysine metabolism: 22, 23
- Citric acid cycle: 22, 41
- Glycine, serine, alanine, and threonine metabolism: 22, 51
- Tyrosine metabolism: 21, 32
- Fatty acid oxidation: 21, 21
- Flavonoid, isoflavonoid, and polyphenol metabolism: 21, 19
- Phenylalanine metabolism: 20, 35
- Aminosugar metabolism: 19, 33
- NAD metabolism: 19, 27
- Terpenoid backbone biosynthesis: 19, 17
- Peptide metabolism: 18, 9
- Purine catabolism: 17, 22
- Histidine metabolism: 17, 30
- Propanoate metabolism: 16, 37
- Pyrimidine catabolism: 16, 19
- Tryptophan metabolism: 16, 24
- Miscellaneous: 16, 31
- Glyoxylate and dicarboxylate metabolism: 14, 34
- Vitamin B6 metabolism: 14, 17
- Vitamin B2 metabolism: 14, 17
- CoA synthesis: 13, 22
- Glutathione metabolism: 13, 24
- Glutamate metabolism: 13, 20
- Purine synthesis: 13, 20
- Alanine and aspartate metabolism: 12, 29
- Galactose metabolism: 12, 20
- Inositol phosphate metabolism: 12, 13
- Butanoate metabolism: 11, 11
- Sulfur metabolism: 11, 19
- Thiamine metabolism: 10, 15
- Beta-alanine metabolism: 9, 21
- Ascorbate and aldarate metabolism: 9, 16
- Aminobenzoate degradation: 9, 11
- Biotin metabolism: 9, 15
- Heme synthesis: 9, 11
- Drug metabolism: 8, 2
- Urea cycle: 8, 26
- Sphingolipid metabolism: 8, 7
- Others: 8, 10
- N-glycan degradation: 7, 8
- Plant polysaccharide degradation: 6, 4
- Unassigned: 6, 18
- Methane metabolism: 5, 5
- Nucleotide sugar metabolism: 5, 14
- Cholesterol metabolism: 5, 7
- O-glycan degradation: 5, 4
- Nucleotide salvage pathway: 4, 6
- Phenylpropanoid biosynthesis: 4, 2
- Steroid metabolism: 4, 6
- Squalene and cholesterol synthesis: 4, 7
- Geraniol degradation: 4, 9
- Vitamin A metabolism: 4, 10
- Selenoamino acid metabolism: 4, 4
- Zeatin biosynthesis: 3, 3
- Fluorobenzoate degradation: 3, 1
- Tetrahydrobiopterin metabolism: 3, 2
- Primary amine metabolism: 3, 3
- Bile acid metabolism: 3, 2
- Nitrogen metabolism: 3, 4
- Fatty acid biosynthesis: 3, 2
- Taurine and hypotaurine metabolism: 3, 7
- ROS detoxification: 3, 10
- Toluene degradation: 2, 3
- Atrazine degradation: 2, 2
- Benzoate degradation: 2, 2
- Oxidative phosphorylation: 2, 4
- Biosynthesis of siderophore group nonribosomal peptides: 2, 3
- Nicotine degradation: 2, 2
- tRNA Charging: 2, 3
- Xylene degradation: 2, 1
- Histone phosphorylation: 2, 5
- Limonene and pinene degradation: 2, 3
- Naphthalene degradation: 2, 2
- CoA catabolism: 2, 3
- Carbon fixation pathways in prokaryotes: 1, 4
- alpha-Linolenic acid metabolism: 1, 1
- Glycine, serine and threonine metabolism: 1, 1
- Phosphonate and phosphinate metabolism: 1, 1
- Transport, extracellular: 1, 0
- C5-branched dibasic acid metabolism: 1, 2
- Inorganic ion metabolism: 1, 1
- Arachidonic acid metabolism: 1, 2
- Alkaloid synthesis: 1, 1
- Chloroalkane and chloroalkene degradation: 1, 1
- D-Arginine and D-ornithine metabolism: 1, 2
- Oxalate metabolism: 1, 1
- Cyanoamino acid metabolism: 1, 5
- Aminophosphonate metabolism: 1, 2
- Lipoate metabolism: 1, 2
- Phosphatidylinositol phosphate metabolism: 1, 1
- Carbon fixation in photosynthetic organisms: 1, 1
- Isoquinoline alkaloid biosynthesis: 1, 1
- Bile acid synthesis: 1, 6